Pathway: Base excision repair - Acinetobacter baumannii AB0057
KEGG pathway abn03410
Organism: Acinetobacter baumannii AB0057 (Prokaryotes > Bacteria > other Gammaproteobacteria > Acinetobacter)
Derived from the reference map by orthology, which does not show that the pathway is active here.
Class: Genetic Information Processing > Replication and repair

Genes:
  AB57_1105: endonuclease III [K10773; EC 3.2.2.-, 4.2.99.18]
  AB57_1812: uracil-DNA glycosylase [K03648; EC 3.2.2.27]
  AB57_3887: A/G-specific adenine glycosylase [K03575; EC 3.2.2.31]
  AB57_3330: 3-methyladenine DNA glycosylase [K03652; EC 3.2.2.21]
  AB57_3332: DNA-formamidopyrimidine glycosylase [K10563; EC 3.2.2.23, 4.2.99.18]
  AB57_3890: DNA-3-methyladenine glycosidase [K01246; EC 3.2.2.20]
  AB57_3792: exodeoxyribonuclease III [K01142; EC 3.1.11.2]
  AB57_0715: DNA polymerase I [K02335; EC 2.7.7.7]
  AB57_3767: single-stranded-DNA-specific exonuclease RecJ [K07462; EC 3.1.-.-]
  ligA (AB57_0851): DNA ligase (NAD(+)) LigA [K01972; EC 6.5.1.2]
